One subsystem of FNEB6-bin-10_model_KBase_model (celawson87/reverseEcology), a genome-scale metabolic model of an organism or community that the file does not name: 6 reactions and 1 gene.
The model file names no subsystems; reactions are grouped by the subsystem or pathway that their identifiers have in BiGG, VMH, KEGG or MetaCyc, so a group may be only a fragment of its pathway.

reaction | equation | compartment | EC | gene rule | PMID
hydroxycinnamoyl CoA anthocyanidin 3 5 diglucoside 5 O glucoside 6 O hydroxycinnamoyltransferase | 4-Coumaroyl-CoA + Pelargonin <=> CoA + Pelargonidin 3-O-beta-D-glucoside 5-O-(6-coumaroyl-beta-D-glucoside) | cytosol_0 | 2.3.1.153 | FNEB6-bin-10.genome.CDS.13148 | -
hydroxycinnamoyl CoA anthocyanidin 3 5 diglucoside 5 O glucoside 6 O hydroxycinnamoyltransferase | Caffeoyl-CoA + Cyanin <=> CoA + Cyanidin 3-glucoside 5-caffeoylglucoside | cytosol_0 | 2.3.1.153 | FNEB6-bin-10.genome.CDS.13148 | -
hydroxycinnamoyl CoA anthocyanidin 3 5 diglucoside 5 O glucoside 6 O hydroxycinnamoyltransferase | Caffeoyl-CoA + Delphin <=> CoA + Delphinidin 3-glucoside 5-caffoyl-glucoside | cytosol_0 | 2.3.1.153 | FNEB6-bin-10.genome.CDS.13148 | -
hydroxycinnamoyl CoA anthocyanidin 3 5 diglucoside 5 O glucoside 6 O hydroxycinnamoyltransferase | 4-Coumaroyl-CoA + Delphin <=> CoA + Delphinidin 3-O-beta-D-glucoside 5-O-(6-coumaroyl-beta-D-glucoside) | cytosol_0 | 2.3.1.153 | FNEB6-bin-10.genome.CDS.13148 | -
hydroxycinnamoyl CoA anthocyanidin 3 5 diglucoside 5 O glucoside 6 O hydroxycinnamoyltransferase | Caffeoyl-CoA + Pelargonin <=> CoA + Pelargonidin 3-glucoside 5-caffeoylglucoside | cytosol_0 | 2.3.1.153 | FNEB6-bin-10.genome.CDS.13148 | -
hydroxycinnamoyl CoA anthocyanidin 3 5 diglucoside 5 O glucoside 6 O hydroxycinnamoyltransferase | 4-Coumaroyl-CoA + Cyanin <=> CoA + Cyanidin 3-O-beta-D-glucoside 5-O-(6-coumaroyl-beta-D-glucoside) | cytosol_0 | 2.3.1.153 | FNEB6-bin-10.genome.CDS.13148 | -

Subsystem: Anthocyanin biosynthesis